Pathway: Degradation of aromatic compounds - Streptococcus anginosus C1051
KEGG pathway sang01220
Organism: Streptococcus anginosus C1051 (Prokaryotes > Bacteria > Bacilli > Streptococcus)
Projected from a reference pathway through KEGG orthologs, so not all of it need apply to this organism.
Class: Pathway map

[Reactions]
- 2-Hydroxymuconate <=> gamma-Oxalocrotonate (R03966, EC 5.3.2.6). Catalysed by 4-oxalocrotonate tautomerase: xylH (SAIN_0932).
- Acetaldehyde => Acetyl-CoA. Acetaldehyde + CoA + NAD+ <=> Acetyl-CoA + NADH + H+ (R00228, EC 1.2.1.10). Catalysed by acetaldehyde dehydrogenase / alcohol dehydrogenase: adhE (SAIN_0081).
- 2-Hydroxy-5-methyl-cis,cis-muconate <=> 2-Oxo-5-methyl-cis-muconate (R05389, EC 5.3.2.6). Catalysed by 4-oxalocrotonate tautomerase: xylH.
- 2-Carboxy-2,5-dihydro-5-oxofuran-2-acetate => 2-Oxo-2,3-dihydrofuran-5-acetate. 2-Carboxy-2,5-dihydro-5-oxofuran-2-acetate <=> 2-Oxo-2,3-dihydrofuran-5-acetate + CO2 (R03470, EC 4.1.1.44). Catalysed by 4-carboxymuconolactone decarboxylase: SAIN_0796.
- 1-Hydroxymethylnaphthalene => 1-Naphthaldehyde. 1-Hydroxymethylnaphthalene + NAD+ <=> 1-Naphthaldehyde + NADH + H+ (R06917, EC 1.1.1.1). Catalysed by acetaldehyde dehydrogenase / alcohol dehydrogenase: adhE.
- (2-Naphthyl)methanol => 2-Naphthaldehyde. (2-Naphthyl)methanol + NAD+ <=> 2-Naphthaldehyde + NADH + H+ (R06927, EC 1.1.1.1). Catalysed by acetaldehyde dehydrogenase / alcohol dehydrogenase: adhE.
